N-Glycan biosynthesis in Lactobacillus casei (strain LC2W)
Subsystem of Path2Models BMID000000142054, a genome-scale metabolic model of Lactobacillus casei (strain LC2W). It holds 1 reaction and 1 gene.
The model assigns no subsystems; reactions are grouped by the KEGG pathway of their KEGG reaction, so a group may be only a fragment of its pathway. Arrows are two-way because the pipeline did not curate directions.

reaction | equation | compartment | EC | gene rule | PMID
MNXR59218_i: GDPmannose:dolichyl-phosphate O-beta-D-mannosyltransferase | H(+) + GDP-alpha-D-mannose + Dolichyl phosphate ⇌ Dolichyl phosphate D-mannose + GDP(2-) | intracellular | 2.4.1.83 | LC2W_0782 | -